(S)-lactate fermentation to propanoate, acetate and hydrogen in an organism or community that the file does not name
Subsystem of GCA_030296915.1 (dienerlab/2026_strain_course), a genome-scale metabolic model of an organism or community that the file does not name. It holds 16 reactions and 13 genes.

1. ATP:acetate phosphotransferase (rxn00225_c0), EC 2.7.2.1
   ATP + Acetate <-> ADP + Acetylphosphate  (cytosol)
   Genes: AP028031_1_1920

2. acetyl-CoA:phosphate acetyltransferase (rxn00173_c0), EC 2.3.1.8
   Phosphate + Acetyl-CoA <-> CoA + Acetylphosphate  (cytosol)
   Genes: AP028031_1_1921

3. (S)-Lactate:NAD+ oxidoreductase (rxn00499_c0), EC 1.1.1.27
   NAD + L-Lactate <-> H+ + Pyruvate + NADH  (cytosol)
   Genes: AP028031_1_1626 or AP028031_1_1785

4. Acetyl-CoA:formate C-acetyltransferase (rxn00157_c0), EC 2.3.1.54
   Pyruvate + CoA -> Acetyl-CoA + Formate  (cytosol)
   Genes: AP028031_1_1039 or AP028031_1_1285 or AP028031_1_1503 or AP028031_1_1727 or AP028031_1_2285

5. Pyruvate:carbon-dioxide ligase (ADP-forming) (rxn00250_c0), EC 6.4.1.1
   Pyruvate + ATP + H2CO3 -> Phosphate + H+ + ADP + Oxaloacetate  (cytosol)
   Genes: AP028031_1_884

6. ATP:propanoate phosphotransferase (rxn00985_c0), EC 2.7.2.15, 2.7.2.1
   ATP + Propionate <-> ADP + Propionyl phosphate  (cytosol)
   Genes: AP028031_1_1920

7. 3-Mercaptolactate:NAD+ oxidoreductase (rxn02228_c0), EC 1.1.1.27
   NAD + 3-Mercaptolactate <-> H+ + NADH + Mercaptopyruvate  (cytosol)
   Genes: AP028031_1_1626 or AP028031_1_1785

8. propanoyl-CoA:formate C-propanoyltransferase (rxn04794_c0), EC 2.3.1.54
   CoA + 2-Oxobutyrate -> Formate + Propionyl-CoA  (cytosol)
   Genes: AP028031_1_1285 or AP028031_1_1727

9. methylmalonyl-CoA carboxy-lyase (rxn15539_c0), EC 4.1.1.9
   H+ + L-methylmalonyl-CoA -> CO2 + Propionyl-CoA  (cytosol)
   Genes: (AP028031_1_1362 and AP028031_1_1365) or AP028031_1_2393

10. fumarate reductase (rxn08527_c0), EC 1.3.5.1
   Fumarate + Menaquinol 8 -> Succinate + Menaquinone 8  (cytosol)

11. fumarate reductase complex (i.e. FRD, involved in anaerobic respiration, repressed in aerobic respiration) (rxn09272_c0), EC 1.3.5.1
   Succinate + Ubiquinone-8 -> Fumarate + Ubiquinol-8  (cytosol)

12. fumarate reductase (rxn08528_c0), EC 1.3.5.1
   Fumarate + 2-Demethylmenaquinol 8 -> Succinate + 2-Demethylmenaquinone 8  (cytosol)

13. Succinic dehydrogenase (rxn09417_c0), EC 1.3.5.1
   Succinate + Ubiquinone-6 -> Fumarate + Ubiquinol-6  (cytosol)

14. fumarate reductase (rxn10619_c0), EC 1.3.5.1
   Fumarate + Menaquinol6 -> Succinate + Menaquinone6  (cytosol)

15. succinate dehydrogenase (menaquinol 7:0 proton) (rxn13706_c0), EC 1.3.5.1
   Fumarate [cytosol] + mql7 [extracellular space] <-> Succinate [cytosol] + Menaquinone 7 [extracellular space]

16. succinate dehydrogenase (methylmenaquinol 7: 0proton) (rxn13707_c0), EC 1.3.5.1
   Fumarate [cytosol] + methymenaquinol 7 [extracellular space] -> Succinate [cytosol] + methylmenaquinone 7 [extracellular space]